Cardiolipin Biosynthesis CL(10:0/19:0/20:0/21:0) (SMP0178879)

Organism: Homo sapiens
Category: Metabolic

Summary
Cardiolipin (CL) is an important component of the inner mitochondrial membrane where it constitutes about 20% of the total lipid composition. It is essential for the optimal function of numerous enzymes that are involved in mitochondrial energy metabolism (Wikipedia). Cardiolipin biosynthesis occurs mainly in the mitochondria, but there also exists an alternative synthesis route for CDP-diacylglycerol that takes place in the endoplasmic reticulum. This second route may supplement this pathway. All membrane-localized enzymes are coloured dark green in the image. First, dihydroxyacetone phosphate (or glycerone phosphate) from glycolysis is used by the cytosolic enzyme glycerol-3-phosphate dehydrogenase [NAD(+)] to synthesize sn-glycerol 3-phosphate. Second, the mitochondrial outer membrane enzyme glycerol-3-phosphate acyltransferase esterifies an acyl-group to the sn-1 position of sn-glycerol 3-phosphate to form 1-acyl-sn-glycerol 3-phosphate (lysophosphatidic acid or LPA). Third, the enzyme 1-acyl-sn-glycerol-3-phosphate acyltransferase converts LPA into phosphatidic acid (PA or 1,2-diacyl-sn-glycerol 3-phosphate) by esterifying an acyl-group to the sn-2 position of the glycerol backbone. PA is then transferred to the inner mitochondrial membrane to continue cardiolipin synthesis. Fourth, magnesium-dependent phosphatidate cytidylyltransferase catalyzes the conversion of PA into CDP-diacylglycerol. Fifth, CDP-diacylglycerol--glycerol-3-phosphate 3-phosphatidyltransferase synthesizes phosphatidylglycerophosphate (PGP). Sixth, phosphatidylglycerophosphatase and protein-tyrosine phosphatase dephosphorylates PGP to form phosphatidylglycerol (PG). Last, cardiolipin synthase catalyzes the synthesis of cardiolipin by transferring a phosphatidyl group from a second CDP-diacylglycerol to PG. It requires a divalent metal cation cofactor.

References
PMID 16678169, PMID 21173190, PMID 22409430, PMID 18238778, PMID 16460752, PMID 24549054, PMID 7772607, PMID 14702039, PMID 17974005